One subsystem of Staphylococcus aureus subsp. aureus JH9 SEED model (ModelSEED/ProjectNotebooks), a genome-scale metabolic model of Staphylococcus aureus subsp. aureus JH9: 7 reactions and 7 genes.

reaction | equation | compartment | EC | gene rule | PMID
Phosphoenolpyruvate:D-erythrose-4-phosphate | H2O + Phosphoenolpyruvate + D-Erythrose4-phosphate → Phosphate + H+ + DAHP | cytosol | 2.5.1.54 | peg.1663 | -
2-Dehydro-3-deoxy-D-arabino-heptonate 7-phosphate phosphate-lyase | DAHP → Phosphate + H+ + 5-Dehydroquinate | cytosol | 4.2.3.4 | peg.209 | -
3-Dehydroquinate hydro-lyase | 5-Dehydroquinate → H2O + 3-Dehydroshikimate | cytosol | 4.2.1.10 | peg.2176 | -
Shikimate:NADP+ 5-oxidoreductase | NADP + Shikimate ⇌ NADPH + H+ + 3-Dehydroshikimate | cytosol | 1.1.1.25 | peg.151 | -
ATP:shikimate 3-phosphotransferase | ATP + Shikimate ⇌ ADP + 3-phosphoshikimate | cytosol | 2.7.1.71 | peg.181 | -
Phosphoenolpyruvate:3-phosphoshikimate | Phosphoenolpyruvate + 3-phosphoshikimate ⇌ Phosphate + H+ + 5-O--1-Carboxyvinyl-3-phosphoshikimate | cytosol | 2.5.1.19 | peg.208 | -
5-O-(1-Carboxyvinyl)-3-phosphoshikimate phosphate-lyase | 5-O--1-Carboxyvinyl-3-phosphoshikimate → Phosphate + H+ + Chorismate | cytosol | 4.2.3.5 | peg.210 | -

Subsystem: Common Pathway For Synthesis of Aromatic Compounds (DAHP synthase to chorismate)